One subsystem of AGORA2 Escherichia coli DEC5D, a genome-scale metabolic model of Escherichia coli DEC5D, version 2.01: 12 reactions and 20 genes.

reaction | equation | compartment | EC | gene rule | PMID
D-Glutamate hydro-lyase (cyclizing) | D-Glutamate <-> 5-Oxo-D-proline + H2O | cytosol | - | BB99_RS08340 | -
glutamate racemase | D-Glutamate <-> L-glutamate | cytosol | 5.1.1.3 | 868158.3.4741.peg | -
4-aminobutyrate transaminase | 4-Aminobutanoate + 2-Oxoglutarate <-> L-glutamate + Succinic semialdehyde | cytosol | 2.6.1.19 | BB99_RS08130 or BB99_RS14635 | -
L-Alanine Transaminase | 2-Oxoglutarate + L-alanine <-> L-glutamate + Pyruvate | cytosol | 2.6.1.2 | 868158.3.2973.peg | -
ATP:L-glutamate 1-phosphotransferase | ATP + L-glutamate + H+ <-> ADP + L-Glutamyl 1-phosphate | cytosol | - | WP_001301560.1 or BB99_RS06865 | -
Glutamine Synthetase | ATP + L-glutamate + Ammonium -> ADP + L-glutamine + H+ + phosphate | cytosol | 6.3.1.2 | 868158.3.4793_18.peg | -
glutaminase | L-glutamine + H2O -> L-glutamate + Ammonium | cytosol | 1.4.1.13, 1.4.7.1, 3.5.1.2, 3.5.1.38, 4.3.3.6, 6.3.4.2, 6.3.5.2, 6.3.5.4, 6.3.5.5 | 868158.3.2078.peg or 868158.3.848.peg | -
Glutamate Decarboxylase | L-glutamate + H+ -> 4-Aminobutanoate + CO2 | cytosol | 4.1.1.15 | (BB99_RS03685 or BB99_RS13895) or (WP_001295380.1 or WP_000978640.1) | -
L-Glutamate:NADP+ oxidoreductase (transaminating) | 2 L-glutamate + NADP+ <-> 2-Oxoglutarate + L-glutamine + H+ + NADPH | cytosol | 1.4.1.13 | BB99_RS05170 and (BB99_RS05165 or BB99_RS08285) | -
glutamate synthase (NADH2) | 2-Oxoglutarate + L-glutamine + H+ + NADH -> 2 L-glutamate + NAD+ | cytosol | 1.4.1.13 | 868158.3.3974_1.peg or 868158.3.3975_2.peg | -
1-pyrroline-5-carboxylate dehydrogenase | 1-Pyrroline-5-carboxylate + 2 H2O + NAD+ -> L-glutamate + H+ + NADH | cytosol | 1.5.1.12 | BB99_RS16260 | -
1-pyrroline-5-carboxylate dehydrogenase | L-Glutamate 5-semialdehyde + H2O + NAD+ -> L-glutamate + 2 H+ + NADH | cytosol | 1.5.1.12 | BB99_RS16260 | -

Genes: BB99_RS08130, BB99_RS14635, 868158.3.2973.peg, WP_001301560.1, BB99_RS06865, 868158.3.4793_18.peg, BB99_RS03685, BB99_RS13895, WP_001295380.1, WP_000978640.1, BB99_RS08340, 868158.3.2078.peg, 868158.3.848.peg, BB99_RS05170, BB99_RS05165, BB99_RS08285, 868158.3.4741.peg, 868158.3.3974_1.peg, 868158.3.3975_2.peg, BB99_RS16260

Subsystem: Glutamate metabolism